Phenylalanine, tyrosine and tryptophan biosynthesis in Deinococcus puniceus
Subsystem of KBase model GCF_001644565.1, a genome-scale metabolic model of Deinococcus puniceus. It holds 18 reactions and 18 genes.
The model file names no subsystems; reactions are grouped by the subsystem or pathway that their identifiers have in BiGG, VMH, KEGG or MetaCyc, so a group may be only a fragment of its pathway.

1. ATP:shikimate 3-phosphotransferase (rxn01739_c0), EC 2.7.1.71
   ATP + Shikimate <-> ADP + H+ + 3-phosphoshikimate  (cytosol)
   Genes: SU48_RS03120

2. Phosphoenolpyruvate:3-phosphoshikimate 5-O-(1-carboxyvinyl)-transferase (rxn02476_c0), EC 2.5.1.19
   Phosphoenolpyruvate + 3-phosphoshikimate <-> Phosphate + 5-O--1-Carboxyvinyl-3-phosphoshikimate  (cytosol)
   Genes: SU48_RS08305

3. 5-O-(1-Carboxyvinyl)-3-phosphoshikimate phosphate-lyase (chorismate-forming) (rxn01255_c0), EC 4.2.3.5
   5-O--1-Carboxyvinyl-3-phosphoshikimate -> Phosphate + Chorismate  (cytosol)
   Genes: SU48_RS03125

4. Chorismate pyruvate-lyase (amino-accepting) (rxn00727_c0), EC 4.1.3.27
   L-Glutamine + Chorismate -> Pyruvate + L-Glutamate + H+ + Anthranilate  (cytosol)
   Genes: SU48_RS03400 and SU48_RS03405

5. N-(5-Phospho-D-ribosyl)anthranilate:pyrophosphate phosphoribosyl-transferase (rxn00791_c0), EC 2.4.2.18
   Anthranilate + PRPP -> PPi + H+ + N-5-phosphoribosyl-anthranilate  (cytosol)
   Genes: SU48_RS03395

6. N-(5-Phospho-beta-D-ribosyl)anthranilate ketol-isomerase (rxn02508_c0), EC 5.3.1.24
   N-5-phosphoribosyl-anthranilate <-> 1-(2-carboxyphenylamino)-1-deoxyribulose 5-phosphate  (cytosol)
   Genes: SU48_RS00915

7. 1-(2-Carboxyphenylamino)-1-deoxy-D-ribulose-5-phosphate carboxy-lyase(cyclizing) (rxn02507_c0), EC 4.1.1.48
   H+ + 1-(2-carboxyphenylamino)-1-deoxyribulose 5-phosphate -> H2O + CO2 + Indoleglycerol phosphate  (cytosol)
   Genes: SU48_RS08930

8. (1S,2R)-1-C-(indol-3-yl)glycerol 3-phosphate D-glyceraldehyde-3-phosphate-lyase (rxn01682_c0), EC 4.1.2.8, 4.2.1.20
   Indoleglycerol phosphate <-> Glyceraldehyde3-phosphate + indol  (cytosol)
   Genes: SU48_RS08105 and SU48_RS08100

9. L-serine hydro-lyase (adding indole; L-tryptophan-forming) (rxn00474_c0), EC 4.2.1.122, 4.2.1.20
   L-Serine + indol -> H2O + L-Tryptophan  (cytosol)
   Genes: SU48_RS08105 and SU48_RS08100

10. chorismate pyruvate-lyase (amino-accepting; anthranilate-forming) (rxn00726_c0), EC 4.1.3.27
   NH3 + Chorismate -> H2O + Pyruvate + H+ + Anthranilate  (cytosol)
   Genes: SU48_RS03400 and SU48_RS03405

11. Chorismate pyruvatemutase (rxn01256_c0), EC 5.4.99.5
   Chorismate -> Prephenate  (cytosol)

12. Prephenate:NAD+ oxidoreductase(decarboxylating) (rxn01268_c0), EC 1.3.1.12
   NAD + Prephenate -> NADH + CO2 + p-hydroxyphenylpyruvate  (cytosol)
   Genes: SU48_RS09235

13. Prephenate:NADP+ oxidoreductase(decarboxylating) (rxn01269_c0), EC 1.3.1.13
   NADP + Prephenate -> NADPH + CO2 + p-hydroxyphenylpyruvate  (cytosol)
   Genes: SU48_RS09235

14. prephenate hydro-lyase (decarboxylating; phenylpyruvate-forming) (rxn01000_c0), EC 4.2.1.51, 4.2.1.91
   H+ + Prephenate -> H2O + CO2 + Phenylpyruvate  (cytosol)
   Genes: SU48_RS06395

15. Shikimate:NADP+ 3-oxidoreductase (rxn01740_c0), EC 1.1.1.25, 1.1.1.282
   NADP + Shikimate <-> NADPH + H+ + 3-Dehydroshikimate  (cytosol)
   Genes: SU48_RS06600 or SU48_RS09550

16. Phosphoenolpyruvate:D-erythrose-4-phosphate C-(1-carboxyvinyl)transferase (phosphate hydrolysing, 2-carboxy-2-oxoethyl-forming) (rxn01332_c0), EC 2.5.1.54, 4.1.2.15
   H2O + Phosphoenolpyruvate + D-Erythrose4-phosphate -> Phosphate + DAHP  (cytosol)
   Genes: SU48_RS12315 and SU48_RS09740

17. 2-Dehydro-3-deoxy-D-arabino-heptonate 7-phosphate phosphate-lyase (cyclyzing) (rxn02212_c0), EC 4.2.3.4
   DAHP -> Phosphate + 5-Dehydroquinate  (cytosol)
   Genes: SU48_RS03115

18. 3-Dehydroquinate hydro-lyase (rxn02213_c0), EC 4.2.1.10
   5-Dehydroquinate -> H2O + 3-Dehydroshikimate  (cytosol)
   Genes: SU48_RS03110